AGORA2 Enterococcus faecalis 7330948 5: Glycine, serine, alanine, and threonine metabolism
Organism: Enterococcus faecalis 7330948 5
11 reactions and 9 genes.

- L-aspartate + ATP -> 4-Phospho-L-aspartate + ADP in the cytosol. aspartate kinase, irreversible, encoded by 1151204.3.1442.peg.
- L-Aspartate 4-semialdehyde + Nicotinamide adenine dinucleotide phosphate + hydrogenphosphate <-> 4-Phospho-L-aspartate + proton + Nicotinamide adenine dinucleotide phosphate - reduced in the cytosol. aspartate-semialdehyde dehydrogenase (EC 1.2.1.11), encoded by 1151204.3.129_2.peg.
- S-Aminomethyldihydrolipoylprotein + 5,6,7,8-Tetrahydrofolate -> Dihydrolipolprotein + 5,10-Methylenetetrahydrofolate + Ammonium in the cytosol. glycine cleavage complex (EC 2.1.2.10), encoded by unknown gene and QA3_RS09100.
- Dihydrolipolprotein + Nicotinamide adenine dinucleotide -> proton + Lipoylprotein + Nicotinamide adenine dinucleotide - reduced in the cytosol. glycine-cleavage complex (EC 1.8.1.4), encoded by (QA3_RS09100 and unknown genes and QA3_RS09100).
- L-serine + 5,6,7,8-Tetrahydrofolate <-> Glycine + Water + 5,10-Methylenetetrahydrofolate in the cytosol. Glycine Hydroxymethyltransferase, Reversible (EC 2.1.2.1), encoded by 1151204.3.1139.peg.
- L-homoserine + Nicotinamide adenine dinucleotide <-> L-Aspartate 4-semialdehyde + proton + Nicotinamide adenine dinucleotide - reduced in the cytosol. homoserine dehydrogenase (NADH) (EC 1.1.1.3), encoded by 1151204.3.1053.peg.
- L-homoserine + Nicotinamide adenine dinucleotide phosphate <-> L-Aspartate 4-semialdehyde + proton + Nicotinamide adenine dinucleotide phosphate - reduced in the cytosol. homoserine dehydrogenase (NADPH) (EC 1.1.1.3), encoded by 1151204.3.1053.peg.
- ATP + L-homoserine -> ADP + proton + O-phosphonato-L-homoserine(2-) in the cytosol. homoserine kinase (EC 2.7.1.39), encoded by 1151204.3.1051_6.peg.
- Water + O-phosphonato-L-homoserine(2-) -> hydrogenphosphate + L-threonine in the cytosol. Threonine Synthase (EC 4.2.3.1), encoded by 1151204.3.1052.peg.
- 3-Phospho-D-glycerate + Nicotinamide adenine dinucleotide <-> 3-phosphonatooxypyruvate(3-) + proton + Nicotinamide adenine dinucleotide - reduced in the cytosol. 3-Phospho-D-glycerateNAD+ 2-oxidoreductase (EC 1.1.1.95), encoded by 1151204.3.2233.peg.
- Pyruvate + L-serine <-> L-alanine + 3-hydroxypyruvate in the cytosol. serine-pyruvate aminotransferase (EC 2.6.1.51), encoded by QA3_RS15515 and QA3_RS15515.

Genes: 1151204.3.129_2.peg, 1151204.3.1442.peg, QA3_RS09100, 1151204.3.1139.peg, 1151204.3.1053.peg, 1151204.3.1051_6.peg, 1151204.3.2233.peg, QA3_RS15515, 1151204.3.1052.peg